One subsystem of Path2Models BMID000000141182, a genome-scale metabolic model of Sphaerochaeta pleomorpha (strain ATCC BAA-1885 / DSM 22778 / Grapes): 2 reactions and 2 genes.
The model assigns no subsystems; reactions are grouped by the KEGG pathway of their KEGG reaction, so a group may be only a fragment of its pathway. Arrows are two-way because the pipeline did not curate directions.

1. 4-(ethylamino)-2-hydroxy-6-(isopropylamino)-1,3,5-triazine ethylaminohydrolase, EC 3.5.99.3
   H2O + 4-amino-6-chloro-1,3,5-triazin-2-ol ⇌ 2 H(+) + ammelide + Cl(-)  (intracellular)
   Genes: SpiGrapes_0013 or SpiGrapes_3156

2. 4-(Ethylamino)-2-hydroxy-6-(isopropylamino)-1,3,5-triazine ethylaminohydrolase, EC 3.5.99.3
   H(+) + 4-ethylamino-6-isopropylamino-1,3,5-triazin-2-ol + H2O ⇌ N-isopropylammelide + ethylamine  (intracellular)
   Genes: SpiGrapes_0013 or SpiGrapes_3156

Subsystem: Atrazine degradation